Tyrosine metabolism in Candidatus Gastranaerophilus phascolarctosicola (metagenomic species pangenome msp_0882c)
Subsystem of Gut microbiome atlas model msp_0882c, a genome-scale metabolic model of Candidatus Gastranaerophilus phascolarctosicola (metagenomic species pangenome msp_0882c). It holds 5 reactions.
The model file names no subsystems; reactions are grouped by the subsystem or pathway that their identifiers have in BiGG, VMH, KEGG or MetaCyc, so a group may be only a fragment of its pathway.

reaction | equation | compartment | EC | gene rule | PMID
4-hydroxyphenylacetate,NADPH:oxygen oxidoreductase (1-hydroxylating) | NADPH + O2 + H+ + 4-Hydroxyphenylacetate → H2O + NADP + Homogentisate | cytosol | 1.14.13.18 | - | -
Homogentisate:oxygen 1,2-oxidoreductase (decyclizing) | O2 + Homogentisate → H+ + 4-Maleylacetoacetate | cytosol | 1.13.11.5 | - | -
4-Maleylacetoacetate cis-trans-isomerase | 4-Maleylacetoacetate ⇌ Fumarylacetoacetate | cytosol | 5.2.1.2 | - | -
4-Fumarylacetoacetate fumarylhydrola | H2O + Fumarylacetoacetate → H+ + Fumarate + Acetoacetate | cytosol | 3.7.1.2 | - | -
3,4-Dihydroxyphenylethyleneglycol:NAD+ oxidoreductase | NADH + H+ + 3,4-Dihydroxymandelaldehyde → NAD + 3,4-Dihydroxyphenylethyleneglycol | cytosol | 1.1.1.1 | - | -